2016_01_18_meoh_models (marichards/methanococcus): NAD/NADP Cofactor Biosynthesis
Organism: an organism or community that the file does not name
9 reactions and 6 genes.

1. quinolinate synthase, EC 2.5.1.72
   Iminoaspartate + Glycerone-phosphate => H+ + 2 H2O + Phosphate + Quinolinate  (cytosol)
   Genes: mmp1242

2. Nicotinate-nucleotide:pyrophosphate phosphoribosyltransferase, EC 2.4.2.19
   2 H+ + Quinolinate + PRPP => CO2 + PPi + Nicotinate ribonucleotide  (cytosol)
   Genes: mmp0877

3. ATP:nicotinamide-nucleotide adenylyltransferase, EC 2.7.7.1, 2.7.7.18
   ATP + Nicotinate ribonucleotide => PPi + Deamido-NAD  (cytosol)

4. Deamino-NAD+:ammonia ligase (AMP-forming), EC 6.3.1.5
   ATP + NH3 + Deamido-NAD => NAD + PPi + AMP  (cytosol)
   Genes: mmp1349

5. NAD kinase (dTTP), EC 2.7.1.23
   NAD + TTP <=> NADP + dTDP  (cytosol)
   Genes: mmp1489

6. ADPribose ribophosphohydrolase, EC 3.6.1.13
   H2O + ADPribose => ribose-5-phosphate + AMP  (cytosol)
   Genes: mmp0339

7. ATP:nicotinamide-nucleotide adenylyltransferase, EC 2.7.7.1, 2.7.7.18
   ATP + Nicotinamide ribonucleotide <=> NAD + PPi  (cytosol)
   Genes: mmp1578

8. ATP:NAD+ 2'-phosphotransferase, EC 2.7.1.23
   NAD + ATP <=> NADP + ADP  (cytosol)
   Genes: mmp1489

9. Nicotinate D-ribonucleotide:pyrophosphate phosphoribosyltransferase, EC 2.4.2.11
   H+ + Niacin + PRPP => PPi + Nicotinate ribonucleotide  (cytosol)